One subsystem of KBase model GCF_000011905.1, a genome-scale metabolic model of Dehalococcoides mccartyi 195: 29 reactions and 21 genes.
The model file names no subsystems; reactions are grouped by the subsystem or pathway that their identifiers have in BiGG, VMH, KEGG or MetaCyc, so a group may be only a fragment of its pathway.

1. ATP:dCDP phosphotransferase, EC 2.7.4.6
   ATP + dCDP <-> ADP + dCTP  (cytosol)
   Genes: ndk [DET_RS02175]

2. dCMP aminohydrolase, EC 3.5.4.12
   H2O + H+ + dCMP -> NH3 + dUMP  (cytosol)
   Genes: DET_RS02270

3. 2'-Deoxyuridine 5'-monophosphate phosphohydrolase, EC 3.1.3.5
   H2O + dUMP -> Phosphate + Deoxyuridine  (cytosol)
   Genes: surE [DET_RS04150]

4. deoxyuridine:orthophosphate 2-deoxy-D-ribosyltransferase, EC 2.4.2.1, 2.4.2.23, 2.4.2.3
   Phosphate + Deoxyuridine <-> Uracil + deoxyribose-1-phosphate  (cytosol)
   Genes: trpD [DET_RS00730]

5. uracil hydro-lyase (adding D-ribose 5-phosphate;pseudouridine-5'-phosphate-forming), EC 3.2.-.-, 4.2.1.70
   Uracil + ribose-5-phosphate -> H2O + Pseudouridine 5'-phosphate  (cytosol)
   Genes: (truA [DET_RS02700] and truB [DET_RS05095]) or (DET_RS04105 and DET_RS07040)

6. UMP:diphosphate phospho-alpha-D-ribosyltransferase, EC 2.4.2.9
   Uracil + PRPP -> PPi + H+ + UMP  (cytosol)
   Genes: pyrR [DET_RS06180]

7. UDP-glucose glucophosphohydrolase, EC 3.6.1.45, 3.6.1.8, 3.6.1.9
   2 H+ + Glucose-1-phosphate + UMP -> H2O + UDP-glucose  (cytosol)

8. ATP:UMP phosphotransferase, EC 2.7.4.14, 2.7.4.22, 2.7.4.4
   ATP + H+ + UMP -> ADP + UDP  (cytosol)

9. Uridine:phosphate alpha-D-ribosyltransferase, EC 2.4.2.2, 2.4.2.3
   Phosphate + Uridine <-> Uracil + Ribose 1-phosphate  (cytosol)
   Genes: trpD [DET_RS00730]

10. Cytidine:orthophosphate alpha-D-ribosyltransferase, EC 2.4.2.2
   Phosphate + Cytidine <-> Cytosine + Ribose 1-phosphate  (cytosol)
   Genes: trpD [DET_RS00730]

11. 5,10-Methylenetetrahydrofolate:dUMP C-methyltransferase, EC 2.1.1.45
   5-10-Methylenetetrahydrofolate + dUMP -> dTMP + Dihydrofolate  (cytosol)
   Genes: DET_RS04250

12. ATP:dTMP phosphotransferase, EC 2.7.4.12, 2.7.4.13, 2.7.4.9
   ATP + H+ + dTMP <-> ADP + dTDP  (cytosol)
   Genes: tmk [DET_RS04050]

13. ATP:dTDP phosphotransferase, EC 2.7.4.6
   ATP + dTDP <-> ADP + TTP  (cytosol)
   Genes: ndk [DET_RS02175]

14. Orotidine-5'-phosphate:diphosphate phospho-alpha-D-ribosyl-transferase, EC 2.4.2.10
   PRPP + Orotate -> PPi + H+ + Orotidylic acid  (cytosol)
   Genes: pyrE [DET_RS06160]

15. orotidine-5'-phosphate carboxy-lyase (UMP-forming), EC 4.1.1.23
   H+ + Orotidylic acid -> CO2 + UMP  (cytosol)
   Genes: pyrF [DET_RS00060]

16. (S)-Dihydroorotate amidohydrolase, EC 3.5.2.3
   H2O + S-Dihydroorotate <-> H+ + N-Carbamoyl-L-aspartate  (cytosol)
   Genes: DET_RS06190

17. ATP:dUDP phosphotransferase, EC 2.7.4.6
   ATP + dUDP <-> ADP + dUTP  (cytosol)
   Genes: ndk [DET_RS02175]

18. dUTP nucleotidohydrolase, EC 3.6.1.19, 3.6.1.23
   H2O + dUTP -> PPi + 2 H+ + dUMP  (cytosol)
   Genes: DET_RS02280

19. P1,P4-bis(5'-uridyl)-tetraphosphate uridylohydrolase, EC 3.6.1.17
   H2O + UppppU -> UTP + H+ + UMP  (cytosol)
   Genes: DET_RS02470

20. UTP:L-glutamine amido-ligase (ADP-forming), EC 6.3.4.2
   H2O + ATP + L-Glutamine + UTP -> ADP + Phosphate + L-Glutamate + CTP + 2 H+  (cytosol)
   Genes: DET_RS07210

21. UTP:ammonia ligase(ADP-forming), EC 6.3.4.2
   ATP + NH3 + UTP <-> ADP + Phosphate + CTP + 2 H+  (cytosol)
   Genes: DET_RS07210

22. ATP:CDP phosphotransferase, EC 2.7.4.6
   ATP + CDP <-> ADP + CTP  (cytosol)
   Genes: ndk [DET_RS02175]

23. 2'-Deoxyuridine 5'-triphosphate:oxydized-thioredoxin 2'-oxidoreductase, EC 1.17.4.2
   CTP + trdrd -> H2O + dCTP + trdox  (cytosol)

24. NADPH:oxidized-thioredoxin oxidoreductase, EC 1.6.4.5, 1.8.1.9
   NADPH + H+ + trdox <-> NADP + trdrd  (cytosol)
   Genes: trxB [DET_RS02900]

25. 2'-Deoxyuridine 5'-triphosphate:oxydized-thioredoxin 2'-oxidoreductase, EC 1.17.4.2
   UTP + trdrd -> H2O + dUTP + trdox  (cytosol)

26. ATP:UDP phosphotransferase, EC 2.7.4.6
   ATP + UDP <-> ADP + UTP  (cytosol)
   Genes: ndk [DET_RS02175]

27. hydrogen-carbonate:L-glutamine amido-ligase (ADP-forming, carbamate-phosphorylating), EC 6.3.5.5
   H2O + 2 ATP + L-Glutamine + H2CO3 -> 2 ADP + Phosphate + L-Glutamate + 2 H+ + Carbamoylphosphate  (cytosol)
   Genes: carA [DET_RS06195] and carB [DET_RS06200]

28. Carbamoyl-phosphate:L-aspartate carbamoyltransferase, EC 2.1.3.2
   L-Aspartate + Carbamoylphosphate -> Phosphate + H+ + N-Carbamoyl-L-aspartate  (cytosol)
   Genes: DET_RS06185

29. ATP:CMP phosphotransferase, EC 2.7.4.14, 2.7.4.25
   ATP + CMP + H+ -> ADP + CDP  (cytosol)

Subsystem: Pyrimidine metabolism